CoA synthesis in Enterococcus faecium LCT EF20
Subsystem of AGORA2 Enterococcus faecium LCT EF20, a genome-scale metabolic model of Enterococcus faecium LCT EF20, version 2.01. It holds 10 reactions and 11 genes.

reaction | equation | compartment | EC | gene rule | PMID
2DHPL: 2 dehydropantoate formaldehyde lyase 3 methyl 2 oxobutanoate forming | 2-Dehydropantoate <=> 3-methyl-2-oxobutanoate + formaldehyde | cytosol | - | D448_RS0112435 | -
ACPS1: acyl-carrier protein synthase | apoprotein + CoA => acyl carrier protein + H+ + adenosine 3,5-bismonophosphate(4-) | cytosol | 2.7.8.7 | D448_RS0108380 | -
DPR: 2-dehydropantoate 2-reductase | 2-Dehydropantoate + H+ + NADPH => NADP+ + (R)-Pantoate | cytosol | 1.1.1.169 | 1245477.3.23.peg or 1245477.3.362.peg | -
PNTK: Pantothenate Kinase | ATP + (R)-Pantothenate => D-4-Phosphopantothenate + ADP + H+ | cytosol | 2.7.1.33 | 1245477.3.1728_7.peg | -
PPNCL3: Phosphopantothenate-Cysteine Ligase | D-4-Phosphopantothenate + ATP + L-cysteine => N-((R)-4-Phosphopantothenoyl)-L-cysteine + AMP + H+ + Diphosphate | cytosol | 6.3.2.-, 6.3.2.5 | D448_RS0102495 or D448_RS0102490 | -
PPCDC: Phosphopantothenoylcysteine Decarboxylase | N-((R)-4-Phosphopantothenoyl)-L-cysteine + H+ => CO2 + Pantetheine 4-phosphate | cytosol | 4.1.1.36 | 1245477.3.405.peg | -
PTPAT: Phosphopantetheine Adenylyltransferase (Ec 2.7.7.3) | ATP + H+ + Pantetheine 4-phosphate => Dephospho-CoA + Diphosphate | cytosol | - | 1245477.3.2408_15.peg | -
DPCOAK: Dephospho Coenzyme A Kinase | ATP + Dephospho-CoA => ADP + CoA + H+ | cytosol | 2.7.1.24 | 1245477.3.1327_12.peg | -
r0578: ATP:Pantothenate 4-Phosphotransferase | ATP + pantetheine <=> ADP + H+ + Pantetheine 4-phosphate | cytosol | 2.7.1.33 | 1245477.3.1728_7.peg | -
r0671: (R)-4-Phosphopantothenate:L-Cysteine Ligase Ec:6.3.2.5 | D-4-Phosphopantothenate + CTP + L-cysteine => N-((R)-4-Phosphopantothenoyl)-L-cysteine + CMP + H+ + Diphosphate | cytosol | 6.3.2.5 | 1245477.3.406.peg | -